Glycerophospholipid metabolism in Escherichia coli 4 0522 (part 2 of 2)
Subsystem of AGORA2 Escherichia coli 4 0522, a genome-scale metabolic model of Escherichia coli 4 0522, version 2.01. It holds 206 reactions and 80 genes.

- 1-isotetradecanoyl-sn-glycerol 3-phosphate (12-methyl-tridecanoyl, iso-C14) + fa1coa,Iso-C14:0 CoA Isotetradecanoyl-CoA -> Coenzyme A + proton + 1,2-diisotetradecanoyl-sn-glycerol 3-phosphate (12-methyl-tridecanoyl, iso-C14) in the cytosol. isotetradecanoyl-1-acylglycerol-3-phosphate O-acyltransferase (EC 2.3.1.51), encoded by EC40522_RS03615 or WP_000965712.1.
- CTP + proton + 1,2-diisotetradecanoyl-sn-glycerol 3-phosphate (12-methyl-tridecanoyl, iso-C14) -> CDP-1,2-diisotetradecanoylglycerol (12-methyl-tridecanoyl, iso-C14) + Diphosphate in the cytosol. isotetradecanoyl-phosphatidate cytidylyltransferase (EC 2.7.7.41), encoded by WP_000922447.1 or EC40522_RS08260 or EC40522_RS22490.
- CDP-1,2-diisotetradecanoylglycerol (12-methyl-tridecanoyl, iso-C14) + Glycerol 3-phosphate -> CMP + proton + Phosphatidylglycerophosphate (12-methyltridecanoyl, iso-C14) in the cytosol. isotetradecanoyl-CDPdiacylglycerolsn-glycerol-3-phosphate 3-phosphatidyltransferase (EC 2.7.8.5), encoded by WP_001160187.1 or EC40522_RS08265 or EC40522_RS25495.
- Water + Phosphatidylglycerophosphate (12-methyltridecanoyl, iso-C14) -> Phosphatidylglycerol (12-methyltridecanoyl, iso-C14) + hydrogenphosphate in the cytosol. isotetradecanoyl-Phosphatidylglycerophosphate phosphohydrolase (EC 3.1.3.27), encoded by (WP_000154055.1 or EC40522_RS23815) or (EC40522_RS06880 or WP_001256539.1).
- CDP-1,2-diisotetradecanoylglycerol (12-methyl-tridecanoyl, iso-C14) + L-serine -> CMP + proton + Phosphatidylserine (12-methyl-tridecanoyl, iso-C14) in the cytosol. isotetradecanoyl-CDPdiacylglycerol-serine O-phosphatidyltransferase (EC 2.7.8.8), encoded by EC40522_RS27200.
- proton + Phosphatidylserine (12-methyl-tridecanoyl, iso-C14) -> Carbon dioxide + Phosphatidylethanolamine (12-methyl-tridecanoyl, iso-C14) in the cytosol. isotetradecanoyl-phosphatidylserine decarboxylase (EC 4.1.1.65), encoded by EC40522_RS24710.
- Glycerol 3-phosphate + proton + fa3coa,Iso-C15:0 CoA Isopentadecanoyl-CoA -> 1-isopentadecanoyl-sn-glycerol 3-phosphate (13-methyl-tetradecanoyl, iso-C15) + Coenzyme A in the cytosol. isopentadecanoyl-glycerol-3-phosphate O-acyltransferase (EC 2.3.1.15), encoded by (WP_001272796.1 or EC40522_RS02850) or (EC40522_RS17870 and EC40522_RS03790).
- 1-isopentadecanoyl-sn-glycerol 3-phosphate (13-methyl-tetradecanoyl, iso-C15) + fa3coa,Iso-C15:0 CoA Isopentadecanoyl-CoA -> Coenzyme A + proton + 1,2-diisopentadecanoyl-sn-glycerol 3-phosphate (13-methyl-tetradecanoyl, iso-C15) in the cytosol. isopentadecanoyl-1-acylglycerol-3-phosphate O-acyltransferase (EC 2.3.1.51), encoded by EC40522_RS03615 or WP_000965712.1.
- CTP + proton + 1,2-diisopentadecanoyl-sn-glycerol 3-phosphate (13-methyl-tetradecanoyl, iso-C15) -> CDP-1,2-diisopentadecanoylglycerol (13-methyl-tetradecanoyl, iso-C15) + Diphosphate in the cytosol. isopentadecanoyl-phosphatidate cytidylyltransferase (EC 2.7.7.41), encoded by EC40522_RS22490 or EC40522_RS08260 or WP_000922447.1.
- CDP-1,2-diisopentadecanoylglycerol (13-methyl-tetradecanoyl, iso-C15) + Glycerol 3-phosphate -> CMP + proton + Phosphatidylglycerophosphate (13-methyltetradecanoyl, iso-C15) in the cytosol. isopentadecanoyl-CDPdiacylglycerolsn-glycerol-3-phosphate 3-phosphatidyltransferase (EC 2.7.8.5), encoded by EC40522_RS25495 or EC40522_RS08265 or WP_001160187.1.
- Water + Phosphatidylglycerophosphate (13-methyltetradecanoyl, iso-C15) -> Phosphatidylglycerol (13-methyltetradecanoyl, iso-C15) + hydrogenphosphate in the cytosol. isopentadecanoyl-Phosphatidylglycerophosphate phosphohydrolase (EC 3.1.3.27), encoded by (EC40522_RS23815 or WP_000154055.1) or (WP_001256539.1 or EC40522_RS06880).
- CDP-1,2-diisopentadecanoylglycerol (13-methyl-tetradecanoyl, iso-C15) + L-serine -> CMP + proton + Phosphatidylserine (13-methyl-tetradecanoyl, iso-C15) in the cytosol. isopentadecanoyl-CDPdiacylglycerol-serine O-phosphatidyltransferase (EC 2.7.8.8), encoded by EC40522_RS27200.
- proton + Phosphatidylserine (13-methyl-tetradecanoyl, iso-C15) -> Carbon dioxide + Phosphatidylethanolamine (13-methyl-tetradecanoyl, iso-C15) in the cytosol. isopentadecanoyl-phosphatidylserine decarboxylase (EC 4.1.1.65), encoded by EC40522_RS24710.
- Glycerol 3-phosphate + proton + fa6coa,Iso-C16:0 CoA Isohexadecanoyl-CoA -> 1-isohexadecanoyl-sn-glycerol 3-phosphate (14-methyl-pentadecanoyl, iso-C16) + Coenzyme A in the cytosol. isohexadecanoyl-glycerol-3-phosphate O-acyltransferase (EC 2.3.1.15), encoded by (WP_001272796.1 or EC40522_RS02850) or (EC40522_RS03790 and EC40522_RS17870).
- 1-isohexadecanoyl-sn-glycerol 3-phosphate (14-methyl-pentadecanoyl, iso-C16) + fa6coa,Iso-C16:0 CoA Isohexadecanoyl-CoA -> Coenzyme A + proton + 1,2-diisohexadecanoyl-sn-glycerol 3-phosphate (14-methyl-pentadecanoyl, iso-C16) in the cytosol. isohexadecanoyl-1-acylglycerol-3-phosphate O-acyltransferase (EC 2.3.1.51), encoded by WP_000965712.1 or EC40522_RS03615.
- CTP + proton + 1,2-diisohexadecanoyl-sn-glycerol 3-phosphate (14-methyl-pentadecanoyl, iso-C16) -> CDP-1,2-diisohexadecanoylglycerol (14-methyl-pentadecanoyl, iso-C16) + Diphosphate in the cytosol. isohexadecanoyl-phosphatidate cytidylyltransferase (EC 2.7.7.41), encoded by EC40522_RS22490 or EC40522_RS08260 or WP_000922447.1.
- CDP-1,2-diisohexadecanoylglycerol (14-methyl-pentadecanoyl, iso-C16) + Glycerol 3-phosphate -> CMP + proton + Phosphatidylglycerophosphate (14-methylpentadecanoyl, iso-C16) in the cytosol. isohexadecanoyl-CDPdiacylglycerolsn-glycerol-3-phosphate 3-phosphatidyltransferase (EC 2.7.8.5), encoded by EC40522_RS08265 or EC40522_RS25495 or WP_001160187.1.
- Water + Phosphatidylglycerophosphate (14-methylpentadecanoyl, iso-C16) -> Phosphatidylglycerol (14-methylpentadecanoyl, iso-C16) + hydrogenphosphate in the cytosol. isohexadecanoyl-Phosphatidylglycerophosphate phosphohydrolase (EC 3.1.3.27), encoded by (WP_000154055.1 or EC40522_RS23815) or (EC40522_RS06880 or WP_001256539.1).
- CDP-1,2-diisohexadecanoylglycerol (14-methyl-pentadecanoyl, iso-C16) + L-serine -> CMP + proton + Phosphatidylserine (14-methyl-pentadecanoyl, iso-C16) in the cytosol. isohexadecanoyl-CDPdiacylglycerol-serine O-phosphatidyltransferase (EC 2.7.8.8), encoded by EC40522_RS27200.
- proton + Phosphatidylserine (14-methyl-pentadecanoyl, iso-C16) -> Carbon dioxide + Phosphatidylethanolamine (14-methyl-pentadecanoyl, iso-C16) in the cytosol. isohexadecanoyl-phosphatidylserine decarboxylase (EC 4.1.1.65), encoded by EC40522_RS24710.
- Glycerol 3-phosphate + fa11coa, Iso-C17:0 CoA Isoheptadecanoyl-CoA -> 1-isoheptadecanoyl-sn-glycerol 3-phosphate (15-methyl-hexadecanoyl, iso-C17) + Coenzyme A in the cytosol. isoheptadecanoyl-glycerol-3-phosphate O-acyltransferase (EC 2.3.1.15), encoded by (WP_001272796.1 or EC40522_RS02850) or (EC40522_RS03790 and EC40522_RS17870).
- 1-isoheptadecanoyl-sn-glycerol 3-phosphate (15-methyl-hexadecanoyl, iso-C17) + fa11coa, Iso-C17:0 CoA Isoheptadecanoyl-CoA -> Coenzyme A + 1,2-diisoheptadecanoyl-sn-glycerol 3-phosphate (15-methyl-hexadecanoyl, iso-C17) in the cytosol. isoheptadecanoyl-1-acylglycerol-3-phosphate O-acyltransferase (EC 2.3.1.51), encoded by EC40522_RS03615 or WP_000965712.1.
- CTP + proton + 1,2-diisoheptadecanoyl-sn-glycerol 3-phosphate (15-methyl-hexadecanoyl, iso-C17) -> CDP-1,2-diisoheptadecanoylglycerol (15-methyl-hexadecanoyl, iso-C17) + Diphosphate in the cytosol. isoheptadecanoyl-phosphatidate cytidylyltransferase (EC 2.7.7.41), encoded by EC40522_RS22490 or EC40522_RS08260 or WP_000922447.1.
- CDP-1,2-diisoheptadecanoylglycerol (15-methyl-hexadecanoyl, iso-C17) + Glycerol 3-phosphate -> CMP + proton + Phosphatidylglycerophosphate (15-methyl-hexadecanoyl, iso-C17) in the cytosol. isoheptadecanoyl-CDPdiacylglycerolsn-glycerol-3-phosphate 3-phosphatidyltransferase (EC 2.7.8.5), encoded by EC40522_RS08265 or EC40522_RS25495 or WP_001160187.1.
- Water + Phosphatidylglycerophosphate (15-methyl-hexadecanoyl, iso-C17) -> Phosphatidylglycerol (15-methyl-hexadecanoyl, iso-C17) + hydrogenphosphate in the cytosol. isoheptadecanoyl-Phosphatidylglycerophosphate phosphohydrolase (EC 3.1.3.27), encoded by (WP_000154055.1 or EC40522_RS23815) or (WP_001256539.1 or EC40522_RS06880).
- CDP-1,2-diisoheptadecanoylglycerol (15-methyl-hexadecanoyl, iso-C17) + L-serine -> CMP + proton + Phosphatidylserine (15-methyl-hexadecanoyl, iso-C17) in the cytosol. isoheptadecanoyl-CDPdiacylglycerol-serine O-phosphatidyltransferase (EC 2.7.8.8), encoded by EC40522_RS27200.
- proton + Phosphatidylserine (15-methyl-hexadecanoyl, iso-C17) -> Carbon dioxide + Phosphatidylethanolamine (15-methyl-hexadecanoyl, iso-C17) in the cytosol. isoheptadecanoyl-phosphatidylserine decarboxylase (EC 4.1.1.65), encoded by EC40522_RS24710.
- CTP + Glycerol 3-phosphate + proton -> CDPglycerol + Diphosphate in the cytosol. glycerol-3-phosphate cytidylyltransferase (EC 2.7.7.39), encoded by WP_000859525.1 or EC40522_RS22955.
- Glycerol 3-phosphate + Nicotinamide adenine dinucleotide <-> Dihydroxyacetone phosphate + proton + Nicotinamide adenine dinucleotide - reduced in the cytosol. Glycerol-3-Phosphate Dehydrogenase (NAD) (EC 1.1.1.94), encoded by EC40522_RS00525 or EC40522_RS00525.
- Dihydroxyacetone phosphate + Water -> glycerone + hydrogenphosphate in the cytosol. Alkaline Phosphatase (EC 3.1.3.1), encoded by (EC40522_RS23650 or WP_001180889.1 or WP_001342331.1) or WP_000985541.1.
- Acyl coenzyme A + Dihydroxyacetone phosphate <-> 1-acylglycerone 3-phosphate(2-) + Coenzyme A + proton in the cytosol. Acyl-CoA:glycerone-phosphate O-acyltransferase, encoded by WP_001122789.1 or EC40522_RS02660.
- Glycerol 3-phosphate + Nicotinamide adenine dinucleotide phosphate -> Dihydroxyacetone phosphate + proton + Nicotinamide adenine dinucleotide phosphate - reduced in the cytosol. glycerol-3-phosphate dehydrogenase (NADP) (EC 1.1.1.94), encoded by EC40522_RS00525 or EC40522_RS00525.
- Glycerol 3-phosphate + Ubiquinone-8 -> Dihydroxyacetone phosphate + Ubiquinol-8 in the cytosol. glycerol-3-phosphate dehydrogenase (ubiquinone-8) (EC 1.1.99.5), encoded by WP_000448139.1.
- Glycerol 3-phosphate + Menaquinone 8 -> Dihydroxyacetone phosphate + Menaquinol 8 in the cytosol. glycerol-3-phosphate dehydrogenase (menaquinone-8) (EC 1.1.99.5), encoded by EC40522_RS11310 or ((WP_000857257.1 or EC40522_RS18895) and (EC40522_RS18890 or WP_001209922.1)).
- 2-Demethylmenaquinone 8 + Glycerol 3-phosphate -> 2-Demethylmenaquinol 8 + Dihydroxyacetone phosphate in the cytosol. glycerol-3-phosphate dehydrogenase (demethylmenaquinone-8) (EC 1.1.99.5), encoded by EC40522_RS11310 or ((EC40522_RS18895 or WP_000857257.1) and (EC40522_RS18890 or WP_001209922.1)).
- Flavin adenine dinucleotide oxidized + Glycerol 3-phosphate -> Dihydroxyacetone phosphate + Flavin adenine dinucleotide reduced in the cytosol. glycerol 3 phosphate dehydrogenase FAD irreversible, encoded by (WP_001209922.1 or EC40522_RS18890) or EC40522_RS11310 or (WP_000857257.1 or EC40522_RS18895) or WP_000448139.1.
- Glycerol + Nicotinamide adenine dinucleotide phosphate <-> D-Glyceraldehyde + proton + Nicotinamide adenine dinucleotide phosphate - reduced in the cytosol. Glycerol:NADP+ Oxidoreductase (EC 1.1.1.72), encoded by WP_001058807.1.
- CDP-1,2-ditetradecanoylglycerol + L-serine -> CMP + proton + phosphatidylserine (ditetradecanoyl, n-C14:0) in the cytosol. Phosphatidylserine syntase (n-C14:0) (EC 2.7.8.8), encoded by EC40522_RS27200.
- proton + phosphatidylserine (ditetradecanoyl, n-C14:0) -> Carbon dioxide + phosphatidylethanolamine (ditetradecanoyl, n-C14:0) in the cytosol. Phosphatidylserine decarboxylase (n-C14:0) (EC 4.1.1.65), encoded by EC40522_RS24710.
- N-Acyl-L-amino acid + Water <-> R total + proton + L-2-Amino acid in the cytosol. N-Acyl-L-amino-acid amidohydrolase, encoded by WP_001277801.1.
- ATP + Coenzyme A + Pimelate -> AMP + Pimeloyl-CoA + Diphosphate in the cytosol. 6-carboxyhexanoate-CoA ligase (EC 6.2.1.14), no gene assigned.
- 1,2-Diacyl-sn-glycerol (didodecanoyl, n-C12:0) + ATP -> ADP + proton + 1,2-didodecanoyl-sn-glycerol 3-phosphate in the cytosol. diacylglycerol kinase (n-C12:0) (EC 2.7.1.107), encoded by EC40522_RS17215 or WP_000024297.1 or WP_000002907.1 or EC40522_RS02855.
- 1,2-Diacyl-sn-glycerol (ditetradecanoyl, n-C14:0) + ATP -> ADP + proton + 1,2-ditetradecanoyl-sn-glycerol 3-phosphate in the cytosol. diacylglycerol kinase (n-C14:0) (EC 2.7.1.107), encoded by EC40522_RS17215 or WP_000002907.1 or EC40522_RS02855 or WP_000024297.1.
- 1,2-Diacyl-sn-glycerol (ditetradec-7-enoyl, n-C14:1) + ATP -> ADP + proton + 1,2-ditetradec-7-enoyl-sn-glycerol 3-phosphate in the cytosol. diacylglycerol kinase (n-C14:1) (EC 2.7.1.107), encoded by EC40522_RS17215 or WP_000002907.1 or EC40522_RS02855 or WP_000024297.1.
- 1,2-Diacyl-sn-glycerol (dihexadecanoyl, n-C16:0) + ATP -> ADP + proton + 1,2-dihexadecanoyl-sn-glycerol 3-phosphate in the cytosol. diacylglycerol kinase (n-C16:0) (EC 2.7.1.107), encoded by EC40522_RS17215 or EC40522_RS02855 or WP_000002907.1 or WP_000024297.1.
- 1,2-Diacyl-sn-glycerol (dihexadec-9-enoyl, n-C16:1) + ATP -> ADP + proton + 1,2-dihexadec-9-enoyl-sn-glycerol 3-phosphate in the cytosol. diacylglycerol kinase (n-C16:1) (EC 2.7.1.107), encoded by WP_000024297.1 or WP_000002907.1 or EC40522_RS02855 or EC40522_RS17215.
- 1,2-Diacyl-sn-glycerol (dioctadecanoyl, n-C18:0) + ATP -> ADP + proton + 1,2-dioctadecanoyl-sn-glycerol 3-phosphate in the cytosol. diacylglycerol kinase (n-C18:0) (EC 2.7.1.107), encoded by WP_000002907.1 or EC40522_RS02855 or WP_000024297.1 or EC40522_RS17215.
- 1,2-Diacyl-sn-glycerol (dioctadec-11-enoyl, n-C18:1) + ATP -> ADP + proton + 1,2-dioctadec-11-enoyl-sn-glycerol 3-phosphate in the cytosol. diacylglycerol kinase (n-C18:1) (EC 2.7.1.107), encoded by WP_000024297.1 or WP_000002907.1 or EC40522_RS02855 or EC40522_RS17215.
- (2-Aminoethyl)phosphonate + CTP + proton -> CMP-2-aminoethylphosphonate + Diphosphate in the cytosol. Ethanolamine-Phosphate Cytidylyltransferase (EC 2.7.7.14), encoded by EC40522_RS14925.
- sn-Glycero-3-phosphocholine + Water -> Choline + Glycerol 3-phosphate + proton in the cytosol. Glycerophosphodiester Phosphodiesterase (Glycerophosphocholine) (EC 3.1.4.2, 3.1.4.46), encoded by (WP_000073591.1 or WP_000779084.1 or EC40522_RS11425) or EC40522_RS18905.
- Choline + Nicotinamide adenine dinucleotide phosphate <-> betaine aldehyde + proton + Nicotinamide adenine dinucleotide phosphate - reduced in the cytosol. Choline dehydrogenase (NADP), encoded by EC40522_RS07940 or EC40522_RS00415 or EC40522_RS23390 or WP_024174017.1 or EC40522_RS21030 or EC40522_RS04355 or WP_001345756.1 or WP_000737339.1.
- cholesterol + Phosphatidylcholine -> lysophosphatidylcholine + cholesterol ester in the cytosol. Phosphatidylcholine:Sterol O-Acyltransferase (EC 2.3.1.43), encoded by EC40522_RS15770 or WP_000524977.1 or WP_000118840.1.
- 2-Acyl-Sn-Glycero-3-Phosphocholine <-> lysophosphatidylcholine in the cytosol. Lysolecithin 2,3-acylmutase, encoded by WP_000071134.1 or EC40522_RS09440.
- 1,2-Dianteisoheptadecanoyl-sn-glycerol + ATP -> ADP + proton + 1,2-dianteisoheptadecanoyl-sn-glycerol 3-phosphate (14-methyl-hexadecanoyl, anteiso-C17) in the cytosol. anteisoheptadecanoyl-Diacylglycerol kinase (EC 2.7.1.107), encoded by EC40522_RS02855 or WP_000002907.1 or WP_000024297.1 or EC40522_RS17215.
- 1,2-Dianteisopentadecanoyl-sn-glycerol + ATP -> ADP + proton + 1,2-dianteisopentadecanoyl-sn-glycerol 3-phosphate (12-methyl-tetradecanoyl, anteiso-C15) in the cytosol. anteisopentadecanoyl-Diacylglycerol kinase (EC 2.7.1.107), encoded by WP_000024297.1 or EC40522_RS02855 or WP_000002907.1 or EC40522_RS17215.
- 1,2-Diisoheptadecanoyl-sn-glycerol + ATP -> ADP + proton + 1,2-diisoheptadecanoyl-sn-glycerol 3-phosphate (15-methyl-hexadecanoyl, iso-C17) in the cytosol. isoheptadecanoyl-Diacylglycerol kinase (EC 2.7.1.107), encoded by EC40522_RS17215 or WP_000002907.1 or EC40522_RS02855 or WP_000024297.1.
- 1,2-Diisohexadecanoyl-sn-glycerol + ATP -> ADP + proton + 1,2-diisohexadecanoyl-sn-glycerol 3-phosphate (14-methyl-pentadecanoyl, iso-C16) in the cytosol. isohexadecanoyl-Diacylglycerol kinase (EC 2.7.1.107), encoded by EC40522_RS02855 or WP_000002907.1 or WP_000024297.1 or EC40522_RS17215.
- 1,2-Diisopentadecanoyl-sn-glycerol + ATP -> ADP + proton + 1,2-diisopentadecanoyl-sn-glycerol 3-phosphate (13-methyl-tetradecanoyl, iso-C15) in the cytosol. isopentadecanoyl-Diacylglycerol kinase (EC 2.7.1.107), encoded by EC40522_RS02855 or WP_000002907.1 or WP_000024297.1 or EC40522_RS17215.
- 1,2-Diisotetradecanoyl-sn-glycerol + ATP -> ADP + proton + 1,2-diisotetradecanoyl-sn-glycerol 3-phosphate (12-methyl-tridecanoyl, iso-C14) in the cytosol. isotetradecanoyl-Diacylglycerol kinase (EC 2.7.1.107), encoded by EC40522_RS17215 or WP_000002907.1 or EC40522_RS02855 or WP_000024297.1.
- 1-Acyl-sn-glycero-3-phosphoethanolamine (n-C12:0) + Water -> laurate + sn-Glycero-3-phosphoethanolamine + proton in the cytosol. Lysophospholipase L1 (2-acylglycerophosphoethanolamine, n-C12:0) (EC 3.1.1.5), encoded by EC40522_RS01710 or WP_000487654.1.
- sn-Glycero-3-phosphoethanolamine + Water -> Ethanolamine + Glycerol 3-phosphate + proton in the cytosol. Glycerophosphodiester phosphodiesterase (Glycerophosphoethanolamine) (EC 3.1.4.46), encoded by (WP_000073591.1 or WP_000779084.1 or EC40522_RS11425) or EC40522_RS18905.
- 1-Acyl-sn-glycero-3-phosphoethanolamine (n-C14:0) + Water -> sn-Glycero-3-phosphoethanolamine + proton + tetradecanoate (n-C14:0) in the cytosol. Lysophospholipase L1 (2-acylglycerophosphoethanolamine, n-C14:0) (EC 3.1.1.5), encoded by EC40522_RS01710 or WP_000487654.1.
- 1-Acyl-sn-glycero-3-phosphoethanolamine (n-C14:1) + Water -> sn-Glycero-3-phosphoethanolamine + proton + tetradecenoate (n-C14:1) in the cytosol. Lysophospholipase L1 (2-acylglycerophosphoethanolamine, n-C14:1) (EC 3.1.1.5), encoded by EC40522_RS01710 or WP_000487654.1.
- 1-Acyl-sn-glycero-3-phosphoethanolamine (n-C16:0) + Water -> sn-Glycero-3-phosphoethanolamine + proton + Hexadecanoate (n-C16:0) in the cytosol. Lysophospholipase L1 (2-acylglycerophosphoethanolamine, n-C16:0) (EC 3.1.1.5), encoded by WP_000487654.1 or EC40522_RS01710.
- 1-Acyl-sn-glycero-3-phosphoethanolamine (n-C16:1) + Water -> sn-Glycero-3-phosphoethanolamine + proton + Hexadecenoate (n-C16:1) in the cytosol. Lysophospholipase L1 (2-acylglycerophosphoethanolamine, n-C16:1) (EC 3.1.1.5), encoded by EC40522_RS01710 or WP_000487654.1.
- 1-Acyl-sn-glycero-3-phosphoethanolamine (n-C18:0) + Water -> sn-Glycero-3-phosphoethanolamine + proton + octadecanoate (n-C18:0) in the cytosol. Lysophospholipase L1 (2-acylglycerophosphoethanolamine, n-C18:0) (EC 3.1.1.5), encoded by EC40522_RS01710 or WP_000487654.1.
- 1-Acyl-sn-glycero-3-phosphoethanolamine (n-C18:1) + Water -> sn-Glycero-3-phosphoethanolamine + proton + octadecenoate (n-C18:1) in the cytosol. Lysophospholipase L1 (2-acylglycerophosphoethanolamine, n-C18:1) (EC 3.1.1.5), encoded by EC40522_RS01710 or WP_000487654.1.
- 1-Acyl-sn-glycero-3-phosphoglycerol (n-C12:0) + Water -> laurate + Glycerophosphoglycerol + proton in the cytosol. Lysophospholipase L1 (2-acylglycerophosphoglycerol, n-C12:0) (EC 3.1.1.5), encoded by WP_000487654.1 or EC40522_RS01710.
- Glycerophosphoglycerol + Water -> Glycerol 3-phosphate + Glycerol + proton in the cytosol. Glycerophosphodiester phosphodiesterase (Glycerophosphoglycerol) (EC 3.1.4.46), encoded by (EC40522_RS11425 or WP_000779084.1 or WP_000073591.1) or EC40522_RS18905.
- 1-Acyl-sn-glycero-3-phosphoglycerol (n-C14:0) + Water -> Glycerophosphoglycerol + proton + tetradecanoate (n-C14:0) in the cytosol. Lysophospholipase L1 (2-acylglycerophosphoglycerol, n-C14:0) (EC 3.1.1.5), encoded by EC40522_RS01710 or WP_000487654.1.
- 1-Acyl-sn-glycero-3-phosphoglycerol (n-C14:1) + Water -> Glycerophosphoglycerol + proton + tetradecenoate (n-C14:1) in the cytosol. Lysophospholipase L1 (2-acylglycerophosphoglycerol, n-C14:1) (EC 3.1.1.5), encoded by WP_000487654.1 or EC40522_RS01710.
- 1-Acyl-sn-glycero-3-phosphoglycerol (n-C16:0) + Water -> Glycerophosphoglycerol + proton + Hexadecanoate (n-C16:0) in the cytosol. Lysophospholipase L1 (2-acylglycerophosphoglycerol, n-C16:0) (EC 3.1.1.5), encoded by EC40522_RS01710 or WP_000487654.1.
- 1-Acyl-sn-glycero-3-phosphoglycerol (n-C16:1) + Water -> Glycerophosphoglycerol + proton + Hexadecenoate (n-C16:1) in the cytosol. Lysophospholipase L1 (2-acylglycerophosphoglycerol, n-C16:1) (EC 3.1.1.5), encoded by EC40522_RS01710 or WP_000487654.1.
- 1-Acyl-sn-glycero-3-phosphoglycerol (n-C18:0) + Water -> Glycerophosphoglycerol + proton + octadecanoate (n-C18:0) in the cytosol. Lysophospholipase L1 (2-acylglycerophosphoglycerol, n-C18:0) (EC 3.1.1.5), encoded by EC40522_RS01710 or WP_000487654.1.
- 1-Acyl-sn-glycero-3-phosphoglycerol (n-C18:1) + Water -> Glycerophosphoglycerol + proton + octadecenoate (n-C18:1) in the cytosol. Lysophospholipase L1 (2-acylglycerophosphoglycerol, n-C18:1) (EC 3.1.1.5), encoded by WP_000487654.1 or EC40522_RS01710.
- 2-dodecanoyl-sn-glycerol 3-phosphate + Water -> laurate + Glycerol 3-phosphate + 2 proton in the cytosol. Lysophospholipase L2 (2-acylglycerophosphotidate, n-C12:0) (EC 3.1.1.5), encoded by EC40522_RS01710 or WP_000487654.1.
- 2-tetradecanoyl-sn-glycerol 3-phosphate + Water -> Glycerol 3-phosphate + 2 proton + tetradecanoate (n-C14:0) in the cytosol. Lysophospholipase L2 (2-acylglycerophosphotidate, n-C14:0) (EC 3.1.1.5), encoded by EC40522_RS01710 or WP_000487654.1.
- 2-tetradec-7-enoyl-sn-glycerol 3-phosphate + Water -> Glycerol 3-phosphate + 2 proton + tetradecenoate (n-C14:1) in the cytosol. Lysophospholipase L2 (2-acylglycerophosphotidate, n-C14:1) (EC 3.1.1.5), encoded by EC40522_RS01710 or WP_000487654.1.
- 2-hexadecanoyl-sn-glycerol 3-phosphate + Water -> Glycerol 3-phosphate + 2 proton + Hexadecanoate (n-C16:0) in the cytosol. Lysophospholipase L2 (2-acylglycerophosphotidate, n-C16:0) (EC 3.1.1.5), encoded by WP_000487654.1 or EC40522_RS01710.
- 2-hexadec-9-enoyl-sn-glycerol 3-phosphate + Water -> Glycerol 3-phosphate + 2 proton + Hexadecenoate (n-C16:1) in the cytosol. Lysophospholipase L2 (2-acylglycerophosphotidate, n-C16:1) (EC 3.1.1.5), encoded by WP_000487654.1 or EC40522_RS01710.
- 2-octadecanoyl-sn-glycerol 3-phosphate + Water -> Glycerol 3-phosphate + 2 proton + octadecanoate (n-C18:0) in the cytosol. Lysophospholipase L2 (2-acylglycerophosphotidate, n-C18:0) (EC 3.1.1.5), encoded by EC40522_RS01710 or WP_000487654.1.
- 2-octadec-11-enoyl-sn-glycerol 3-phosphate + Water -> Glycerol 3-phosphate + 2 proton + octadecenoate (n-C18:1) in the cytosol. Lysophospholipase L2 (2-acylglycerophosphotidate, n-C18:1) (EC 3.1.1.5), encoded by EC40522_RS01710 or WP_000487654.1.
- 2-Acyl-sn-glycero-3-phosphoethanolamine (n-C12:0) + Water -> laurate + sn-Glycero-3-phosphoethanolamine + proton in the cytosol. Lysophospholipase L2 (2-acylglycerophosphoethanolamine, n-C12:0) (EC 3.1.1.5), encoded by EC40522_RS01710 or WP_000487654.1.
- 2-Acyl-sn-glycero-3-phosphoethanolamine (n-C14:0) + Water -> sn-Glycero-3-phosphoethanolamine + proton + tetradecanoate (n-C14:0) in the cytosol. Lysophospholipase L2 (2-acylglycerophosphoethanolamine, n-C14:0) (EC 3.1.1.5), encoded by EC40522_RS01710 or WP_000487654.1.
- 2-Acyl-sn-glycero-3-phosphoethanolamine (n-C14:1) + Water -> sn-Glycero-3-phosphoethanolamine + proton + tetradecenoate (n-C14:1) in the cytosol. Lysophospholipase L2 (2-acylglycerophosphoethanolamine, n-C14:1) (EC 3.1.1.5), encoded by EC40522_RS01710 or WP_000487654.1.
- 2-Acyl-sn-glycero-3-phosphoethanolamine (n-C16:0) + Water -> sn-Glycero-3-phosphoethanolamine + proton + Hexadecanoate (n-C16:0) in the cytosol. Lysophospholipase L2 (2-acylglycerophosphoethanolamine, n-C16:0) (EC 3.1.1.5), encoded by WP_000487654.1 or EC40522_RS01710.
- 2-Acyl-sn-glycero-3-phosphoethanolamine (n-C16:1) + Water -> sn-Glycero-3-phosphoethanolamine + proton + Hexadecenoate (n-C16:1) in the cytosol. Lysophospholipase L2 (2-acylglycerophosphoethanolamine, n-C16:1) (EC 3.1.1.5), encoded by WP_000487654.1 or EC40522_RS01710.
- 2-Acyl-sn-glycero-3-phosphoethanolamine (n-C18:0) + Water -> sn-Glycero-3-phosphoethanolamine + proton + octadecanoate (n-C18:0) in the cytosol. Lysophospholipase L2 (2-acylglycerophosphoethanolamine, n-C18:0) (EC 3.1.1.5), encoded by WP_000487654.1 or EC40522_RS01710.
- 2-Acyl-sn-glycero-3-phosphoethanolamine (n-C18:1) + Water -> sn-Glycero-3-phosphoethanolamine + proton + octadecenoate (n-C18:1) in the cytosol. Lysophospholipase L2 (2-acylglycerophosphoethanolamine, n-C18:1) (EC 3.1.1.5), encoded by EC40522_RS01710 or WP_000487654.1.
- 2-Acyl-sn-glycero-3-phosphoglycerol (n-C12:0) + Water -> laurate + Glycerophosphoglycerol + proton in the cytosol. Lysophospholipase L2 (2-acylglycerophosphoglycerol, n-C12:0) (EC 3.1.1.5), encoded by EC40522_RS01710 or WP_000487654.1.
- 2-Acyl-sn-glycero-3-phosphoglycerol (n-C14:0) + Water -> Glycerophosphoglycerol + proton + tetradecanoate (n-C14:0) in the cytosol. Lysophospholipase L2 (2-acylglycerophosphoglycerol, n-C14:0) (EC 3.1.1.5), encoded by WP_000487654.1 or EC40522_RS01710.
- 2-Acyl-sn-glycero-3-phosphoglycerol (n-C14:1) + Water -> Glycerophosphoglycerol + proton + tetradecenoate (n-C14:1) in the cytosol. Lysophospholipase L2 (2-acylglycerophosphoglycerol, n-C14:1) (EC 3.1.1.5), encoded by EC40522_RS01710 or WP_000487654.1.
- 2-Acyl-sn-glycero-3-phosphoglycerol (n-C16:0) + Water -> Glycerophosphoglycerol + proton + Hexadecanoate (n-C16:0) in the cytosol. Lysophospholipase L2 (2-acylglycerophosphoglycerol, n-C16:0) (EC 3.1.1.5), encoded by EC40522_RS01710 or WP_000487654.1.
- 2-Acyl-sn-glycero-3-phosphoglycerol (n-C16:1) + Water -> Glycerophosphoglycerol + proton + Hexadecenoate (n-C16:1) in the cytosol. Lysophospholipase L2 (2-acylglycerophosphoglycerol, n-C16:1) (EC 3.1.1.5), encoded by WP_000487654.1 or EC40522_RS01710.
- 2-Acyl-sn-glycero-3-phosphoglycerol (n-C18:0) + Water -> Glycerophosphoglycerol + proton + octadecanoate (n-C18:0) in the cytosol. Lysophospholipase L2 (2-acylglycerophosphoglycerol, n-C18:0) (EC 3.1.1.5), encoded by EC40522_RS01710 or WP_000487654.1.
- 2-Acyl-sn-glycero-3-phosphoglycerol (n-C18:1) + Water -> Glycerophosphoglycerol + proton + octadecenoate (n-C18:1) in the cytosol. Lysophospholipase L2 (2-acylglycerophosphoglycerol, n-C18:1) (EC 3.1.1.5), encoded by WP_000487654.1 or EC40522_RS01710.
- Water + Serine phosphoethanolamine <-> O-phosphonatoethanaminium(1-) + proton + L-serine in the cytosol. Serine-phosphoethanolamine ethanolaminephosphohydrolase, encoded by EC40522_RS24300 or EC40522_RS03665.
- CTP + O-phosphonatoethanaminium(1-) + proton -> CDP-ethanolamine(1-) + Diphosphate in the cytosol. Phosphoethanolamine Cytidyltransferase (EC 2.7.7.14), encoded by EC40522_RS14925.
- 1-alkyl 2-acylglycerol + CDP-ethanolamine(1-) + proton -> 1-alkyl 2-acylglycerol 3-phosphoethanolamine + CMP + Water in the cytosol. Alkyl Acylglycerol Phosphoethanolamine Transferase, encoded by WP_000964126.1 or EC40522_RS22080.
- S-Adenosyl-L-methionine + O-phosphonatoethanaminium(1-) <-> N-methylethanolaminium phosphate(1-) + S-Adenosyl-L-homocysteine + proton in the cytosol. S-Adenosyl-L-Methionine:Ethanolamine-Phosphate N-Methyltransferase (EC 2.1.1.103), encoded by WP_000139040.1.
- N-methylethanolaminium phosphate(1-) + CTP + proton <-> CDP-N-methylethanolamine + Diphosphate in the cytosol. CTP:N-methylethanolamine-phosphate cytidylyltransferase, encoded by WP_000246138.1 or EC40522_RS06090.